Thiamine metabolism - Enterobacter cloacae subsp. cloacae ATCC 13047
KEGG pathway enc00730
Organism: Enterobacter cloacae subsp. cloacae ATCC 13047 (Prokaryotes > Bacteria > Enterobacteria > Enterobacter)
The steps and any description are KEGG's general ones. This genome's genes are matched to them by orthology.
Class: Metabolism > Metabolism of cofactors and vitamins

[Thiamine biosynthesis, prokaryotes, AIR (+ DXP/tyrosine) => TMP/TPP (module M00127, complete in this genome)]
1) Sulfur-carrier protein => Adenylyl-[sulfur-carrier protein]. Sulfur-carrier protein + ATP <=> Adenylyl-[sulfur-carrier protein] + Diphosphate (R07459, EC 2.7.7.73). Catalysed by sulfur carrier protein ThiS adenylyltransferase: ECL_00253.
2) Adenylyl-[sulfur-carrier protein] => Thiocarboxy-[sulfur-carrier protein]. [Enzyme]-S-sulfanylcysteine + Adenylyl-[sulfur-carrier protein] + Reduced acceptor <=> AMP + Thiocarboxy-[sulfur-carrier protein] + [Enzyme]-cysteine + Acceptor (R07461, EC 2.8.1.4). Catalysed by tRNA uracil 4-sulfurtransferase: ECL_01180.
3) New starting compound: L-Tyrosine => Iminoglycine. L-Tyrosine + S-Adenosyl-L-methionine + Reduced acceptor <=> Iminoglycine + 4-Cresol + 5'-Deoxyadenosine + L-Methionine + Acceptor (R10246, EC 4.1.99.19). Catalysed by 2-iminoacetate synthase: thiH (ECL_00250).
4) 1-Deoxy-D-xylulose 5-phosphate + Iminoglycine + Thiocarboxy-[sulfur-carrier protein] => 2-[(2R,5Z)-2-Carboxy-4-methylthiazol-5(2H)-ylidene]ethyl phosphate. 1-Deoxy-D-xylulose 5-phosphate + Iminoglycine + Thiocarboxy-[sulfur-carrier protein] <=> 2-[(2R,5Z)-2-Carboxy-4-methylthiazol-5(2H)-ylidene]ethyl phosphate + Sulfur-carrier protein + 2 H2O (R10247, EC 2.8.1.10). Catalysed by thiazole synthase: thiG (ECL_00251).
5) 2-[(2R,5Z)-2-Carboxy-4-methylthiazol-5(2H)-ylidene]ethyl phosphate => 2-(2-Carboxy-4-methylthiazol-5-yl)ethyl phosphate. Reaction R09977. No gene is listed for this step.
6) New starting compound: Aminoimidazole ribotide => 4-Amino-2-methyl-5-(phosphooxymethyl)pyrimidine. Aminoimidazole ribotide + S-Adenosyl-L-methionine <=> 4-Amino-2-methyl-5-(phosphooxymethyl)pyrimidine + 5'-Deoxyadenosine + L-Methionine + Formate + CO (R03472, EC 4.1.99.17). Catalysed by phosphomethylpyrimidine synthase: thiC (ECL_00255).
7) 4-Amino-2-methyl-5-(phosphooxymethyl)pyrimidine => 4-Amino-5-hydroxymethyl-2-methylpyrimidine diphosphate. ATP + 4-Amino-2-methyl-5-(phosphooxymethyl)pyrimidine <=> ADP + 4-Amino-5-hydroxymethyl-2-methylpyrimidine diphosphate (R04509, EC 2.7.4.7). Catalysed by hydroxymethylpyrimidine/phosphomethylpyrimidine kinase: ECL_03415.
8) 4-Amino-5-hydroxymethyl-2-methylpyrimidine diphosphate + 2-(2-Carboxy-4-methylthiazol-5-yl)ethyl phosphate => Thiamin monophosphate. 4-Amino-5-hydroxymethyl-2-methylpyrimidine diphosphate + 2-(2-Carboxy-4-methylthiazol-5-yl)ethyl phosphate <=> Thiamin monophosphate + Diphosphate + CO2 (R10712, EC 2.5.1.3). Catalysed by thiamine-phosphate pyrophosphorylase: ECL_00254.
9) Thiamin monophosphate => Thiamin diphosphate. ATP + Thiamin monophosphate <=> ADP + Thiamin diphosphate (R00617, EC 2.7.4.16). Catalysed by thiamine-monophosphate kinase: ECL_01175.

[Thiamine salvage pathway, HMP/HET => TMP (module M00899, complete in this genome)]
1) 5-(2-Hydroxyethyl)-4-methylthiazole => 4-Methyl-5-(2-phosphooxyethyl)thiazole. ATP + 5-(2-Hydroxyethyl)-4-methylthiazole <=> ADP + 4-Methyl-5-(2-phosphooxyethyl)thiazole (R04448, EC 2.7.1.50). Catalysed by hydroxyethylthiazole kinase: ECL_03416.
2) New starting compound: 4-Amino-5-hydroxymethyl-2-methylpyrimidine => 4-Amino-2-methyl-5-(phosphooxymethyl)pyrimidine. ATP + 4-Amino-5-hydroxymethyl-2-methylpyrimidine <=> ADP + 4-Amino-2-methyl-5-(phosphooxymethyl)pyrimidine (R03471, EC 2.7.1.49). Catalysed by hydroxymethylpyrimidine/phosphomethylpyrimidine kinase: ECL_03415.
3) 4-Amino-2-methyl-5-(phosphooxymethyl)pyrimidine => 4-Amino-5-hydroxymethyl-2-methylpyrimidine diphosphate. Reaction R04509 (ECL_03415), as in step 7 of module M00127.
4) 4-Amino-5-hydroxymethyl-2-methylpyrimidine diphosphate + 4-Methyl-5-(2-phosphooxyethyl)thiazole => Thiamin monophosphate. 4-Amino-5-hydroxymethyl-2-methylpyrimidine diphosphate + 4-Methyl-5-(2-phosphooxyethyl)thiazole <=> Diphosphate + Thiamin monophosphate (R03223, EC 2.5.1.3). Catalysed by thiamine-phosphate pyrophosphorylase: ECL_00254.

[Further reactions]
* Thiamin monophosphate => Thiamine. Thiamin monophosphate + H2O <=> Thiamine + Orthophosphate (R02135, EC 3.1.3.100). Catalysed by ribosome biogenesis GTPase / thiamine phosphate phosphatase: ECL_00562.
* Thiamin diphosphate => Thiamin monophosphate. Thiamin diphosphate + H2O <=> Thiamin monophosphate + Orthophosphate (R00615, EC 3.6.1.-). Catalysed by ribosome biogenesis GTPase / thiamine phosphate phosphatase: ECL_00562.
* Thiamin diphosphate => Thiamin triphosphate. Thiamin diphosphate + ADP <=> Thiamin triphosphate + AMP (R11319, EC 2.7.4.3). Catalysed by adenylate kinase: ECL_01245.
* Thiamine => Thiamin monophosphate. ATP + Thiamine <=> ADP + Thiamin monophosphate (R02134, EC 2.7.1.89). Catalysed by thiamine kinase: ECL_02530.
* D-Glyceraldehyde 3-phosphate + Pyruvate => 1-Deoxy-D-xylulose 5-phosphate. Pyruvate + D-Glyceraldehyde 3-phosphate <=> 1-Deoxy-D-xylulose 5-phosphate + CO2 (R05636, EC 2.2.1.7). Catalysed by 1-deoxy-D-xylulose-5-phosphate synthase: ECL_01177.
* [Enzyme]-cysteine + L-Cysteine => [Enzyme]-S-sulfanylcysteine. [Enzyme]-cysteine + L-Cysteine <=> [Enzyme]-S-sulfanylcysteine + L-Alanine (R07460, EC 2.8.1.7). Catalysed by cysteine desulfurase: iscS (ECL_03879).

[Modules complete in this genome]
* Thiamine biosynthesis, prokaryotes, AIR (+ DXP/tyrosine) => TMP/TPP (M00127)
* Thiamine salvage pathway, HMP/HET => TMP (M00899)
